Taurine and hypotaurine metabolism in Christensenella hongkongensis
Subsystem of 270498.27 (emmamglass/ProbioticsAndWomensHealth), a genome-scale metabolic model of Christensenella hongkongensis. It holds 4 reactions and 5 genes.
The model file names no subsystems; reactions are grouped by the subsystem or pathway that their identifiers have in BiGG, VMH, KEGG or MetaCyc, so a group may be only a fragment of its pathway.
The model names genes by KEGG entries, such as cmiu:B1H56_03350. These are probably homologs, not this organism's own genes.

reaction | equation | compartment | EC | gene rule | PMID
rxn34299_c: Acetate Kinase (Ec:2.7.2.1) | ATP + Acetate ⇌ Acetylphosphate + ADP | cytosol | 2.7.2.1, 2.7.2.15 | cmiu:B1H56_03350 | -
rxn34298_c: Acetyl-Coa:Phosphate Acetyltransferase | Phosphate + Acetyl-CoA ⇌ CoA + Acetylphosphate | cytosol | 2.3.1.8 | roc:HF520_10200 or cmiu:B1H56_03345 or rtg:NCTC13098_06494 | -
rxn01784_c: 3-Sulfino-L-alanine carboxy-lyase | H+ + 3-Sulfinoalanine → Hypotaurine + CO2 | cytosol | 4.1.1.15, 4.1.1.29 | cmiu:B1H56_07525 | -
rxn01231_c: 3-Sulfo-L-Alanine Carboxy-Lyase (Taurine-Forming) | H+ + L-Cysteate → CO2 + Taurine | cytosol | 4.1.1.-, 4.1.1.15, 4.1.1.29 | cmiu:B1H56_07525 | -